Pathway: Bacterial secretion system - Dokdonia sp. Dokd-P16
KEGG pathway dod03070
Organism: Dokdonia sp. Dokd-P16 (Prokaryotes > Bacteria > Bacteroidota > Dokdonia)
Derived from the reference map by orthology, which does not show that the pathway is active here.
Class: Environmental Information Processing > Membrane transport

Gram-negative bacteria secrete a wide range of proteins whose functions include biogenesis of organelles, such as pilli and flagella, nutrient acquisition, virulence, and efflux of drugs and other toxins. Six distinct secretion systems have been shown to mediate protein export through the inner and outer membranes of Gram-negative bacteria. These pathways are highly conserved throughout the Gram-negative bacterial species. In Gram-positive bacteria, secreted proteins are commonly translocated across the single membrane by the Sec pathway or the two-arginine (Tat) pathway.

Genes
* DCS32_03960: transporter [K12340]
* DCS32_03405: transporter [K12340]
* DCS32_07965: transporter [K12340]
* DCS32_02215: protein translocase subunit SecDF [K12257]
* secE (DCS32_10255): preprotein translocase subunit SecE [K03073]
* secG (DCS32_03520): preprotein translocase subunit SecG [K03075]
* DCS32_02585: preprotein translocase subunit SecY [K03076]
* yajC (DCS32_14440): preprotein translocase subunit YajC [K03210]
* DCS32_12575: membrane protein insertase YidC [K03217]
* DCS32_01610: preprotein translocase subunit SecA [K03070; EC 7.4.2.8]
* DCS32_02185: signal recognition particle-docking protein FtsY [K03110]
* DCS32_12140: signal recognition particle protein [K03106; EC 3.6.5.4]
* DCS32_02275: twin-arginine translocase TatA/TatE family subunit [K03116]
* DCS32_06060: twin-arginine translocase TatA/TatE family subunit [K03116]
* tatC (DCS32_10170): twin-arginine translocase subunit TatC [K03118]
